AGORA2 Blautia nov ERR2221170: Purine synthesis
Organism: Blautia nov ERR2221170
11 reactions and 10 genes.

- N6-(1,2-Dicarboxyethyl)-AMP ⇌ AMP + Fumarate in the cytosol. adenylsuccinate lyase (EC 4.3.2.2), encoded by ERR2221170.contigs.RAST.CDS.2451.
- (S)-2-[5-Amino-1-(5-phospho-D-ribosyl)imidazole-4-carboxamido]succinate ⇌ 5-Amino-1-(5-Phospho-D-ribosyl)imidazole-4-carboxamide + Fumarate in the cytosol. adenylosuccinate lyase (EC 4.3.2.2), encoded by ERR2221170.contigs.RAST.CDS.2451.
- 10-Formyltetrahydrofolate + 5-Amino-1-(5-Phospho-D-ribosyl)imidazole-4-carboxamide ⇌ 5-Formamido-1-(5-phospho-D-ribosyl)imidazole-4-carboxamide + 5,6,7,8-Tetrahydrofolate in the cytosol. Phosphoribosylaminoimidazolecarboxamide Formyltransferase (EC 2.1.2.3), encoded by ERR2221170.contigs.RAST.CDS.2281 and ERR2221170.contigs.RAST.CDS.2281.
- H2O + IMP ⇌ 5-Formamido-1-(5-phospho-D-ribosyl)imidazole-4-carboxamide in the cytosol. IMP Cyclohydrolase (EC 2.1.2.3, 3.5.4.10), encoded by ERR2221170.contigs.RAST.CDS.2281 and ERR2221170.contigs.RAST.CDS.2281.
- L-glutamine + H2O + 5-Phospho-alpha-D-ribose 1-diphosphate → L-glutamate + Diphosphate + 5-Phospho-beta-D-ribosylamine in the cytosol. Glutamine Phosphoribosyldiphosphate Amidotransferase (EC 2.4.2.14), encoded by ERR2221170.contigs.RAST.CDS.2987 or ERR2221170.contigs.RAST.CDS.2294.
- ATP + Glycine + 5-Phospho-beta-D-ribosylamine → ADP + N1-(5-Phospho-D-ribosyl)glycinamide + H+ + phosphate in the cytosol. phosphoribosylglycinamide synthetase (EC 6.3.4.13), encoded by ERR2221170.contigs.RAST.CDS.922.
- 10-Formyltetrahydrofolate + N1-(5-Phospho-D-ribosyl)glycinamide → N2-Formyl-N1-(5-phospho-D-ribosyl)glycinamide + H+ + 5,6,7,8-Tetrahydrofolate in the cytosol. phosphoribosylglycinamide formyltransferase, irreversible (EC 2.1.2.2), encoded by ERR2221170.contigs.RAST.CDS.921.
- ATP + N2-Formyl-N1-(5-phospho-D-ribosyl)glycinamide + L-glutamine + H2O → ADP + 2-(Formamido)-N1-(5-phospho-D-ribosyl)acetamidine + L-glutamate + H+ + phosphate in the cytosol. Phosphoribosylformylglycinamidine Synthase (EC 6.3.5.3), encoded by unknown gene and ERR2221170.contigs.RAST.CDS.2497 and ERR2221170.contigs.RAST.CDS.2497.
- ATP + 2-(Formamido)-N1-(5-phospho-D-ribosyl)acetamidine → ADP + 5-amino-1-(5-phospho-D-ribosyl)imidazole + 2 H+ + phosphate in the cytosol. phosphoribosylaminoimidazole synthase (EC 6.3.3.1), encoded by ERR2221170.contigs.RAST.CDS.920.
- 5-amino-1-(5-phospho-D-ribosyl)imidazole + ATP + Bicarbonate → 5-amino-1-(5-phospho-D-ribosyl)imidazole-4-carboxylate + ADP + H+ + phosphate in the cytosol. Phosphoribosylaminoimidazole carboxylase (EC 4.1.1.21), encoded by ERR2221170.contigs.RAST.CDS.919 and unknown gene.
- 5-amino-1-(5-phospho-D-ribosyl)imidazole-4-carboxylate + L-aspartate + ATP → (S)-2-[5-Amino-1-(5-phospho-D-ribosyl)imidazole-4-carboxamido]succinate + ADP + H+ + phosphate in the cytosol. phosphoribosylaminoimidazolesuccinocarboxamide synthase (EC 6.3.2.6), encoded by ERR2221170.contigs.RAST.CDS.1742.